Lysine biosynthesis in Lacticaseibacillus manihotivorans DSM 13343 = JCM 12514
Subsystem of Lactobacillus manihotivorans DSM 13343 = JCM 12514 (Tjmoutinho/Lactobacillus), a genome-scale metabolic model of Lacticaseibacillus manihotivorans DSM 13343 = JCM 12514. It holds 6 reactions and 5 genes.
The model file names no subsystems; reactions are grouped by the subsystem or pathway that their identifiers have in BiGG, VMH, KEGG or MetaCyc, so a group may be only a fragment of its pathway.

reaction | equation | compartment | EC | gene rule | PMID
rxn01972_c: N6-Acetyl-LL-2,6-diaminoheptanedioate amidohydrolase | H2O + N-acetyl-LL-2,6-diaminopimelate <=> Acetate + LL-2,6-Diaminopimelate | cytosol | 3.5.1.47 | 1423769_._3_._peg_._3471 or 1423769_._3_._peg_._3472 | -
rxn03012_c: rxn03012 | L-2-Amino-6-oxopimelate => H2O + H+ + tetrahydrodipicolinate | cytosol | 3.5.99.- | - | -
rxn03030_c: Acetyl-CoA:L-2,3,4,5-tetrahydrodipicolinate N2-acetyltransferase | H2O + Acetyl-CoA + tetrahydrodipicolinate <=> CoA + L-2-Acetamido-6-oxopimelate | cytosol | 2.3.1.89 | 1423769_._3_._peg_._3469 | -
rxn00313_c: meso-2,6-diaminoheptanedioate carboxy-lyase (L-lysine-forming) | H+ + meso-2,6-Diaminopimelate <=> CO2 + L-Lysine | cytosol | 4.1.1.20 | 1423769_._3_._peg_._3467 or 1423769_._3_._peg_._3468 | -
rxn02011_c: UDP-N-acetylmuramoyl-L-alanyl-D-glutamate:(L)-meso-2,6-diaminoheptanedioate gamma-ligase (ADP-forming) | ATP + meso-2,6-Diaminopimelate + UDP-N-acetylmuramoyl-L-alanyl-D-glutamate => ADP + Phosphate + H+ + UDP-N-acetylmuramoyl-L-alanyl-D-gamma-glutamyl-meso-2-6-diaminopimelate | cytosol | 6.3.2.13 | - | -
rxn03164_c: UDP-N-acetylmuramoyl-L-alanyl-D-glutamyl-meso-2,6-diaminoheptanedioate:D-alanyl-D-alanine ligase(ADP-forming) | ATP + Ala-Ala + UDP-N-acetylmuramoyl-L-alanyl-D-gamma-glutamyl-meso-2-6-diaminopimelate => ADP + Phosphate + H+ + UDP-N-acetylmuramoyl-L-alanyl-D-glutamyl-6-carboxy-L-lysyl-D-alanyl- D-alanine | cytosol | 6.3.2.10, 6.3.2.15 | - | -